TBhypo3815_SEED_model (celawson87/reverseEcology): Terpenoid backbone biosynthesis
Organism: an organism or community that the file does not name
10 reactions and 6 genes.
The model file names no subsystems; reactions are grouped by the subsystem or pathway that their identifiers have in BiGG, VMH, KEGG or MetaCyc, so a group may be only a fragment of its pathway.

- H+ + 1-Hydroxy-2-methyl-2-butenyl 4-diphosphate + NADPH -> Isopentenyldiphosphate + NADP + H2O in the cytosol_0. isopentenyl-diphosphate:NAD(P)+ oxidoreductase (EC 1.17.1.2), encoded by TBhypo3815_CDS_4029.
- Isopentenyldiphosphate + Farnesyldiphosphate -> Geranylgeranyl diphosphate + PPi in the cytosol_0. trans,trans-Farnesyl-diphosphate:isopentenyl-diphosphate (EC 2.5.1.29), encoded by TBhypo3815_CDS_2720.
- Isopentenyldiphosphate + Geranyldiphosphate -> PPi + Farnesyldiphosphate in the cytosol_0. Geranyl-diphosphate:isopentenyl-diphosphate geranyltrans-transferase (EC 2.5.1.1), encoded by unknown genes and TBhypo3815_CDS_4147.
- Isopentenyldiphosphate + DMAPP -> PPi + Geranyldiphosphate in the cytosol_0. Dimethylallyl-diphosphate:isopentenyl-diphosphate (EC 2.5.1.1), encoded by unknown genes and TBhypo3815_CDS_4147.
- H+ + 1-Hydroxy-2-methyl-2-butenyl 4-diphosphate + NADPH -> NADP + H2O + DMAPP in the cytosol_0. dimethyallyl diphosphate:NADP+ oxidoreductase (EC 1.17.1.2), encoded by TBhypo3815_CDS_4029.
- H+ + NADH + 1-Hydroxy-2-methyl-2-butenyl 4-diphosphate -> Isopentenyldiphosphate + H2O + NAD in the cytosol_0. 1-hydroxy-2-methyl-2-(E)-butenyl 4-diphosphate reductase (ipdp) (EC 1.17.1.2), encoded by TBhypo3815_CDS_4029.
- H+ + NADH + 1-Hydroxy-2-methyl-2-butenyl 4-diphosphate -> H2O + NAD + DMAPP in the cytosol_0. 1-hydroxy-2-methyl-2-(E)-butenyl 4-diphosphate reductase (dmpp) (EC 1.17.1.2), encoded by TBhypo3815_CDS_4029.
- 2-C-methyl-D-erythritol4-phosphate + CTP <-> 4--cytidine5-diphospho-2-C-methyl-D-erythritol + PPi in the cytosol_0. CTP: 2-C-Methyl-D-erythritol 4-phosphate cytidylyltransferase (EC 2.7.7.60), encoded by TBhypo3815_CDS_3356.
- 4--cytidine5-diphospho-2-C-methyl-D-erythritol + ATP <-> 2-phospho-4--cytidine5-diphospho-2-C-methyl-D-erythritol + ADP in the cytosol_0. ATP: 4-(Cytidine 5'-diphospho)-2-C-methyl-D-erythritol (EC 2.7.1.148), encoded by TBhypo3815_CDS_4652.
- 2-phospho-4--cytidine5-diphospho-2-C-methyl-D-erythritol <-> 2-C-methyl-D-erythritol2-4-cyclodiphosphate + CMP in the cytosol_0. 2-Phospho-4-(cytidine 5'-diphospho)-2-C-methyl-D-erythritol (EC 4.6.1.12), encoded by TBhypo3815_CDS_3355.

Genes: TBhypo3815_CDS_3355, TBhypo3815_CDS_2720, TBhypo3815_CDS_4652, TBhypo3815_CDS_4029, TBhypo3815_CDS_4147, TBhypo3815_CDS_3356